Pathway: Biosynthesis of amino acids - Megasphaera stantonii
KEGG pathway meg01230
Organism: Megasphaera stantonii (Prokaryotes > Bacteria > other Bacillota > Megasphaera)
Projected from a reference pathway through KEGG orthologs, so not all of it need apply to this organism.
Class: Pathway map

Lysine biosynthesis, DAP aminotransferase pathway, aspartate => lysine (module M00527, complete in this genome)
1. L-Aspartate => 4-Phospho-L-aspartate. ATP + L-Aspartate <=> ADP + 4-Phospho-L-aspartate (R00480, EC 2.7.2.4). Catalysed by aspartate kinase: DKB62_12200.
2. 4-Phospho-L-aspartate => L-Aspartate 4-semialdehyde. L-Aspartate 4-semialdehyde + Orthophosphate + NADP+ <=> 4-Phospho-L-aspartate + NADPH + H+ (R02291, EC 1.2.1.11). Catalysed by aspartate-semialdehyde dehydrogenase: DKB62_10240.
3. L-Aspartate 4-semialdehyde => (2S,4S)-4-Hydroxy-2,3,4,5-tetrahydrodipicolinate. L-Aspartate 4-semialdehyde + Pyruvate <=> (2S,4S)-4-Hydroxy-2,3,4,5-tetrahydrodipicolinate + H2O (R10147, EC 4.3.3.7). Catalysed by 4-hydroxy-tetrahydrodipicolinate synthase: dapA (DKB62_07335), DKB62_10245.
4. (2S,4S)-4-Hydroxy-2,3,4,5-tetrahydrodipicolinate => 2,3,4,5-Tetrahydrodipicolinate. 2,3,4,5-Tetrahydrodipicolinate + NAD+ + H2O <=> (2S,4S)-4-Hydroxy-2,3,4,5-tetrahydrodipicolinate + NADH + H+ (R04198, EC 1.17.1.8). Catalysed by 4-hydroxy-tetrahydrodipicolinate reductase: DKB62_10235. Alternatively: 2,3,4,5-Tetrahydrodipicolinate + NADP+ + H2O <=> (2S,4S)-4-Hydroxy-2,3,4,5-tetrahydrodipicolinate + NADPH + H+ (R04199, EC 1.17.1.8). Catalysed by 4-hydroxy-tetrahydrodipicolinate reductase: DKB62_10235.
5. 2,3,4,5-Tetrahydrodipicolinate => LL-2,6-Diaminoheptanedioate. LL-2,6-Diaminoheptanedioate + 2-Oxoglutarate <=> 2,3,4,5-Tetrahydrodipicolinate + L-Glutamate + H2O (R07613, EC 2.6.1.83). Catalysed by LL-diaminopimelate aminotransferase: DKB62_05495.
6. LL-2,6-Diaminoheptanedioate <=> meso-2,6-Diaminoheptanedioate (R02735, EC 5.1.1.7). Catalysed by diaminopimelate epimerase: DKB62_06545.
7. meso-2,6-Diaminoheptanedioate => L-Lysine. meso-2,6-Diaminoheptanedioate <=> L-Lysine + CO2 (R00451, EC 4.1.1.20). Catalysed by diaminopimelate decarboxylase: DKB62_03280.

Tryptophan biosynthesis, chorismate => tryptophan (module M00023, complete in this genome)
1. Chorismate => Anthranilate. Chorismate + Ammonia <=> Anthranilate + Pyruvate + H2O (R00985, EC 4.1.3.27). Catalysed by anthranilate synthase component I: trpE (DKB62_05010); anthranilate synthase component II: DKB62_05005. Alternatively: Chorismate + L-Glutamine <=> Anthranilate + Pyruvate + L-Glutamate (R00986, EC 4.1.3.27). Catalysed by anthranilate synthase component I: trpE; anthranilate synthase component II: DKB62_05005.
2. Anthranilate => N-(5-Phospho-D-ribosyl)anthranilate. N-(5-Phospho-D-ribosyl)anthranilate + Diphosphate <=> Anthranilate + 5-Phospho-alpha-D-ribose 1-diphosphate (R01073, EC 2.4.2.18). Catalysed by anthranilate phosphoribosyltransferase: trpD (DKB62_05000), trpD (DKB62_09595).
3. N-(5-Phospho-D-ribosyl)anthranilate <=> 1-(2-Carboxyphenylamino)-1-deoxy-D-ribulose 5-phosphate (R03509, EC 5.3.1.24). Catalysed by phosphoribosylanthranilate isomerase: DKB62_04990.
4. 1-(2-Carboxyphenylamino)-1-deoxy-D-ribulose 5-phosphate => Indoleglycerol phosphate. 1-(2-Carboxyphenylamino)-1-deoxy-D-ribulose 5-phosphate <=> Indoleglycerol phosphate + CO2 + H2O (R03508, EC 4.1.1.48). Catalysed by indole-3-glycerol phosphate synthase: DKB62_04995.
5. Indoleglycerol phosphate => L-Tryptophan. L-Serine + Indoleglycerol phosphate <=> L-Tryptophan + D-Glyceraldehyde 3-phosphate + H2O (R02722, EC 4.2.1.20). Catalysed by tryptophan synthase alpha chain: DKB62_04980; tryptophan synthase beta chain: trpB (DKB62_04985).

Threonine biosynthesis, aspartate => homoserine => threonine (module M00018, complete in this genome)
1. L-Aspartate => 4-Phospho-L-aspartate. Reaction R00480 (DKB62_12200), as in step 1 of module M00527.
2. 4-Phospho-L-aspartate => L-Aspartate 4-semialdehyde. Reaction R02291 (DKB62_10240), as in step 2 of module M00527.
3. L-Aspartate 4-semialdehyde => L-Homoserine. L-Homoserine + NAD+ <=> L-Aspartate 4-semialdehyde + NADH + H+ (R01773, EC 1.1.1.3). Catalysed by homoserine dehydrogenase: DKB62_08945. Alternatively: L-Homoserine + NADP+ <=> L-Aspartate 4-semialdehyde + NADPH + H+ (R01775, EC 1.1.1.3). Catalysed by homoserine dehydrogenase: DKB62_08945.
4. L-Homoserine => O-Phospho-L-homoserine. ATP + L-Homoserine <=> ADP + O-Phospho-L-homoserine (R01771, EC 2.7.1.39). Catalysed by homoserine kinase: DKB62_08950.
5. O-Phospho-L-homoserine => L-Threonine. O-Phospho-L-homoserine + H2O <=> L-Threonine + Orthophosphate (R01466, EC 4.2.3.1). Catalysed by threonine synthase: DKB62_01595.

Ornithine biosynthesis, glutamate => ornithine (module M00028, complete in this genome)
1. L-Glutamate => N-Acetyl-L-glutamate. Acetyl-CoA + L-Glutamate <=> CoA + N-Acetyl-L-glutamate (R00259, EC 2.3.1.1). Catalysed by glutamate N-acetyltransferase / amino-acid N-acetyltransferase: DKB62_05555.
2. N-Acetyl-L-glutamate => N-Acetyl-L-glutamate 5-phosphate. ATP + N-Acetyl-L-glutamate <=> ADP + N-Acetyl-L-glutamate 5-phosphate (R02649, EC 2.7.2.8). Catalysed by acetylglutamate kinase: argB (DKB62_05550).
3. N-Acetyl-L-glutamate 5-phosphate => N-Acetyl-L-glutamate 5-semialdehyde. N-Acetyl-L-glutamate 5-semialdehyde + Orthophosphate + NADP+ <=> N-Acetyl-L-glutamate 5-phosphate + NADPH + H+ (R03443, EC 1.2.1.38). Catalysed by N-acetyl-gamma-glutamyl-phosphate reductase: argC (DKB62_05560).
4. N-Acetyl-L-glutamate 5-semialdehyde => N-Acetylornithine. N-Acetylornithine + 2-Oxoglutarate <=> N-Acetyl-L-glutamate 5-semialdehyde + L-Glutamate (R02283, EC 2.6.1.11). Catalysed by acetylornithine/N-succinyldiaminopimelate aminotransferase: DKB62_05545.
5. N-Acetylornithine => L-Ornithine. N-Acetylornithine + L-Glutamate <=> L-Ornithine + N-Acetyl-L-glutamate (R02282, EC 2.3.1.35). Catalysed by glutamate N-acetyltransferase / amino-acid N-acetyltransferase: DKB62_05555.

Serine biosynthesis, glycerate-3P => serine (module M00020, complete in this genome)
1. 3-Phospho-D-glycerate <=> 3-Phosphonooxypyruvate. 3-Phospho-D-glycerate + NAD+ <=> 3-Phosphonooxypyruvate + NADH + H+ (R01513, EC 1.1.1.95). Catalysed by D-3-phosphoglycerate dehydrogenase / 2-oxoglutarate reductase: DKB62_05170, DKB62_08200, DKB62_08690.
2. 3-Phosphonooxypyruvate <=> O-Phospho-L-serine. O-Phospho-L-serine + 2-Oxoglutarate <=> 3-Phosphonooxypyruvate + L-Glutamate (R04173, EC 2.6.1.52). Catalysed by phosphoserine aminotransferase: DKB62_08685.
3. O-Phospho-L-serine => L-Serine. O-Phospho-L-serine + H2O <=> L-Serine + Orthophosphate (R00582, EC 3.1.3.3). Catalysed by phosphoserine phosphatase: DKB62_08695.

Tyrosine biosynthesis, chorismate => HPP => tyrosine (module M00025, complete in this genome)
1. Chorismate <=> Prephenate (R01715, EC 5.4.99.5). Catalysed by chorismate mutase: DKB62_10585; chorismate mutase: DKB62_08940.
2. Prephenate => 3-(4-Hydroxyphenyl)pyruvate. Prephenate + NAD+ <=> 3-(4-Hydroxyphenyl)pyruvate + CO2 + NADH + H+ (R01728, EC 1.3.1.12). Catalysed by prephenate dehydrogenase: DKB62_04175.
3. 3-(4-Hydroxyphenyl)pyruvate => L-Tyrosine. L-Tyrosine + 2-Oxoglutarate <=> 3-(4-Hydroxyphenyl)pyruvate + L-Glutamate (R00734, EC 2.6.1.1, 2.6.1.57, 2.6.1.9). Catalysed by histidinol-phosphate aminotransferase: DKB62_07130, hisC (DKB62_08080); aromatic-amino-acid transaminase: DKB62_03355, DKB62_05295; aspartate aminotransferase: DKB62_10370.

Citrate cycle, first carbon oxidation, oxaloacetate => 2-oxoglutarate (module M00010, complete in this genome)
1. Oxaloacetate + Acetyl-CoA => Citrate. Citrate + CoA <=> Acetyl-CoA + H2O + Oxaloacetate (R00351, EC 2.3.3.1). Catalysed by citrate synthase: DKB62_06590.
2. Citrate => Isocitrate. Citrate <=> cis-Aconitate + H2O (R01325, EC 4.2.1.3). Catalysed by aconitate hydratase: DKB62_06585. Then: Isocitrate <=> cis-Aconitate + H2O (R01900, EC 4.2.1.3). Catalysed by aconitate hydratase: DKB62_06585. Alternatively: Citrate <=> Isocitrate (R01324, EC 4.2.1.3). Catalysed by aconitate hydratase: DKB62_06585.
3. Isocitrate => 2-Oxoglutarate. Isocitrate + NAD+ <=> 2-Oxoglutarate + CO2 + NADH + H+ (R00709, EC 1.1.1.41). Catalysed by isocitrate dehydrogenase (NAD+): DKB62_06595.

Proline biosynthesis, glutamate => proline (module M00015, complete in this genome)
1. L-Glutamate => L-Glutamyl 5-phosphate. ATP + L-Glutamate <=> ADP + L-Glutamyl 5-phosphate (R00239, EC 2.7.2.11). Catalysed by glutamate 5-kinase: proB (DKB62_11625).
2. L-Glutamyl 5-phosphate => L-Glutamate 5-semialdehyde. L-Glutamate 5-semialdehyde + Orthophosphate + NADP+ <=> L-Glutamyl 5-phosphate + NADPH + H+ (R03313, EC 1.2.1.41). Catalysed by glutamate-5-semialdehyde dehydrogenase: DKB62_11630.
3. L-Glutamate 5-semialdehyde => (S)-1-Pyrroline-5-carboxylate. L-Glutamate 5-semialdehyde <=> (S)-1-Pyrroline-5-carboxylate + H2O (R03314). Non-enzymatic.
4. (S)-1-Pyrroline-5-carboxylate => L-Proline. L-Proline + NADP+ <=> (S)-1-Pyrroline-5-carboxylate + NADPH + H+ (R01251, EC 1.5.1.2). Catalysed by pyrroline-5-carboxylate reductase: DKB62_03345.

Arginine biosynthesis, ornithine => arginine (module M00844, complete in this genome)
1. Carbamoyl phosphate + L-Ornithine => L-Citrulline. Carbamoyl phosphate + L-Ornithine <=> Orthophosphate + L-Citrulline (R01398, EC 2.1.3.3). Catalysed by ornithine carbamoyltransferase: DKB62_10970.
2. L-Citrulline + L-Aspartate => N-(L-Arginino)succinate. ATP + L-Citrulline + L-Aspartate <=> AMP + Diphosphate + N-(L-Arginino)succinate (R01954, EC 6.3.4.5). Catalysed by argininosuccinate synthase: DKB62_04280.
3. N-(L-Arginino)succinate => L-Arginine + Fumarate. N-(L-Arginino)succinate <=> Fumarate + L-Arginine (R01086, EC 4.3.2.1). Catalysed by argininosuccinate lyase: argH (DKB62_04275).

Cysteine biosynthesis, serine => cysteine (module M00021, complete in this genome)
1. L-Serine => O-Acetyl-L-serine. L-Serine + Acetyl-CoA <=> O-Acetyl-L-serine + CoA (R00586, EC 2.3.1.30). Catalysed by serine O-acetyltransferase: cysE (DKB62_08530).
2. O-Acetyl-L-serine + Hydrogen sulfide => L-Cysteine. O-Acetyl-L-serine + Hydrogen sulfide <=> L-Cysteine + Acetate (R00897, EC 2.5.1.47). Catalysed by cysteine synthase: cysK (DKB62_08525).

Valine/isoleucine biosynthesis, pyruvate => valine / 2-oxobutanoate => isoleucine (module M00019, partly present)
1. Pyruvate => (S)-2-Acetolactate. (S)-2-Acetolactate + CO2 <=> 2 Pyruvate (R00226, EC 2.2.1.6). Catalysed by acetolactate synthase I/II/III large subunit: DKB62_02235, ilvB (DKB62_05445); acetolactate synthase I/III small subunit: DKB62_05440.
2. (S)-2-Acetolactate <=> 3-Hydroxy-3-methyl-2-oxobutanoic acid (R05071, EC 1.1.1.86). Catalysed by ketol-acid reductoisomerase: DKB62_05450.
3. 3-Hydroxy-3-methyl-2-oxobutanoic acid => (R)-2,3-Dihydroxy-3-methylbutanoate. (R)-2,3-Dihydroxy-3-methylbutanoate + NADP+ <=> 3-Hydroxy-3-methyl-2-oxobutanoic acid + NADPH + H+ (R04440, EC 1.1.1.86). Catalysed by ketol-acid reductoisomerase: DKB62_05450.
  Alternative to steps 2-3: (S)-2-Acetolactate => (R)-2,3-Dihydroxy-3-methylbutanoate. (R)-2,3-Dihydroxy-3-methylbutanoate + NADP+ <=> (S)-2-Acetolactate + NADPH + H+ (R04439, EC 1.1.1.86). Catalysed by ketol-acid reductoisomerase: DKB62_05450.
4. (R)-2,3-Dihydroxy-3-methylbutanoate => 3-Methyl-2-oxobutanoic acid. (R)-2,3-Dihydroxy-3-methylbutanoate <=> 3-Methyl-2-oxobutanoic acid + H2O (R04441, EC 4.2.1.9). Catalysed by dihydroxy-acid dehydratase: ilvD (DKB62_02205), ilvD (DKB62_02805), ilvD (DKB62_05435).
5. 3-Methyl-2-oxobutanoic acid <=> L-Valine. Reaction R01214. No gene is listed for this step.
6. New starting compound: 2-Oxobutanoate => (S)-2-Aceto-2-hydroxybutanoate. Pyruvate + 2-Oxobutanoate <=> (S)-2-Aceto-2-hydroxybutanoate + CO2 (R08648, EC 2.2.1.6). Catalysed by acetolactate synthase I/II/III large subunit: DKB62_02235, ilvB; acetolactate synthase I/III small subunit: DKB62_05440.
7. (S)-2-Aceto-2-hydroxybutanoate <=> (R)-3-Hydroxy-3-methyl-2-oxopentanoate (R05069, EC 1.1.1.86). Catalysed by ketol-acid reductoisomerase: DKB62_05450.
8. (R)-3-Hydroxy-3-methyl-2-oxopentanoate => (R)-2,3-Dihydroxy-3-methylpentanoate. (R)-2,3-Dihydroxy-3-methylpentanoate + NADP+ <=> (R)-3-Hydroxy-3-methyl-2-oxopentanoate + NADPH + H+ (R05068, EC 1.1.1.86). Catalysed by ketol-acid reductoisomerase: DKB62_05450.
9. (R)-2,3-Dihydroxy-3-methylpentanoate => (S)-3-Methyl-2-oxopentanoic acid. (R)-2,3-Dihydroxy-3-methylpentanoate <=> (S)-3-Methyl-2-oxopentanoic acid + H2O (R05070, EC 4.2.1.9). Catalysed by dihydroxy-acid dehydratase: ilvD.
10. (S)-3-Methyl-2-oxopentanoic acid <=> L-Isoleucine. Reaction R02199. No gene is listed for this step.

Methionine biosynthesis, aspartate => homoserine => methionine (module M00017, partly present)
1. L-Aspartate => 4-Phospho-L-aspartate. Reaction R00480 (DKB62_12200), as in step 1 of module M00527.
2. 4-Phospho-L-aspartate => L-Aspartate 4-semialdehyde. Reaction R02291 (DKB62_10240), as in step 2 of module M00527.
3. L-Aspartate 4-semialdehyde => L-Homoserine. Reaction R01773 (DKB62_08945), as in step 3 of module M00018. Alternatively: Reaction R01775 (DKB62_08945), as in step 3 of module M00018.
4. L-Homoserine => O-Succinyl-L-homoserine. Succinyl-CoA + L-Homoserine <=> CoA + O-Succinyl-L-homoserine (R01777, EC 2.3.1.46). Catalysed by homoserine O-succinyltransferase/O-acetyltransferase: DKB62_03090.
5. O-Succinyl-L-homoserine => L-Cystathionine. Reaction R03260. No gene is listed for this step.
6. From the product of step 3: L-Homoserine => O-Phospho-L-homoserine. Reaction R01771 (DKB62_08950), as in step 4 of module M00018.
7. O-Phospho-L-homoserine => L-Cystathionine. Reaction R13363. No gene is listed for this step.
8. L-Cystathionine => L-Homocysteine. L-Cystathionine + H2O <=> L-Homocysteine + Ammonia + Pyruvate (R01286, EC 4.4.1.13). Catalysed by cysteine-S-conjugate beta-lyase: DKB62_07530.
9. L-Homocysteine => L-Methionine. 5-Methyltetrahydrofolate + L-Homocysteine <=> Tetrahydrofolate + L-Methionine (R00946, EC 2.1.1.13). Catalysed by 5-methyltetrahydrofolate--homocysteine methyltransferase: DKB62_00195.

Histidine biosynthesis, PRPP => histidine (module M00026, partly present)
1. 5-Phospho-alpha-D-ribose 1-diphosphate => 1-(5-Phospho-D-ribosyl)-ATP. 1-(5-Phospho-D-ribosyl)-ATP + Diphosphate <=> ATP + 5-Phospho-alpha-D-ribose 1-diphosphate (R01071, EC 2.4.2.17). Catalysed by ATP phosphoribosyltransferase: DKB62_08070; ATP phosphoribosyltransferase regulatory subunit: DKB62_08065.
2. 1-(5-Phospho-D-ribosyl)-ATP => Phosphoribosyl-AMP. 1-(5-Phospho-D-ribosyl)-ATP + H2O <=> Phosphoribosyl-AMP + Diphosphate (R04035, EC 3.6.1.31). Catalysed by phosphoribosyl-AMP cyclohydrolase / phosphoribosyl-ATP pyrophosphohydrolase: DKB62_08105.
3. Phosphoribosyl-AMP => 5-(5-Phospho-D-ribosylaminoformimino)-1-(5-phosphoribosyl)-imidazole-4-carboxamide. Phosphoribosyl-AMP + H2O <=> 5-(5-Phospho-D-ribosylaminoformimino)-1-(5-phosphoribosyl)-imidazole-4-carboxamide (R04037, EC 3.5.4.19). Catalysed by phosphoribosyl-AMP cyclohydrolase / phosphoribosyl-ATP pyrophosphohydrolase: DKB62_08105.
4. 5-(5-Phospho-D-ribosylaminoformimino)-1-(5-phosphoribosyl)-imidazole-4-carboxamide <=> N-(5'-Phospho-D-1'-ribulosylformimino)-5-amino-1-(5''-phospho-D-ribosyl)-4-imidazolecarboxamide (R04640, EC 5.3.1.16). Catalysed by phosphoribosylformimino-5-aminoimidazole carboxamide ribotide isomerase: hisA (DKB62_08095).
5. N-(5'-Phospho-D-1'-ribulosylformimino)-5-amino-1-(5''-phospho-D-ribosyl)-4-imidazolecarboxamide => D-erythro-1-(Imidazol-4-yl)glycerol 3-phosphate. N-(5'-Phospho-D-1'-ribulosylformimino)-5-amino-1-(5''-phospho-D-ribosyl)-4-imidazolecarboxamide + L-Glutamine <=> D-erythro-1-(Imidazol-4-yl)glycerol 3-phosphate + 1-(5'-Phosphoribosyl)-5-amino-4-imidazolecarboxamide + L-Glutamate (R04558, EC 4.3.2.10). Catalysed by imidazole glycerol-phosphate synthase subunit HisF: DKB62_08100; imidazole glycerol-phosphate synthase subunit HisH: hisH (DKB62_08090).
6. D-erythro-1-(Imidazol-4-yl)glycerol 3-phosphate => 3-(Imidazol-4-yl)-2-oxopropyl phosphate. D-erythro-1-(Imidazol-4-yl)glycerol 3-phosphate <=> 3-(Imidazol-4-yl)-2-oxopropyl phosphate + H2O (R03457, EC 4.2.1.19). Catalysed by imidazoleglycerol-phosphate dehydratase: DKB62_08085.
7. 3-(Imidazol-4-yl)-2-oxopropyl phosphate => L-Histidinol phosphate. L-Histidinol phosphate + 2-Oxoglutarate <=> 3-(Imidazol-4-yl)-2-oxopropyl phosphate + L-Glutamate (R03243, EC 2.6.1.9). Catalysed by histidinol-phosphate aminotransferase: DKB62_07130, hisC.
8. L-Histidinol phosphate => L-Histidinol. Reaction R03013. No gene is listed for this step.
9. L-Histidinol => L-Histidinal. L-Histidinol + NAD+ <=> L-Histidinal + NADH + H+ (R03012, EC 1.1.1.23). Catalysed by histidinol dehydrogenase: hisD (DKB62_08075).
10. L-Histidinal => L-Histidine. L-Histidinal + H2O + NAD+ <=> L-Histidine + NADH + H+ (R01163, EC 1.1.1.23). Catalysed by histidinol dehydrogenase: hisD.

Shikimate pathway, phosphoenolpyruvate + erythrose-4P => chorismate (module M00022, partly present)
1. Phosphoenolpyruvate + D-Erythrose 4-phosphate => 2-Dehydro-3-deoxy-D-arabino-heptonate 7-phosphate. Phosphoenolpyruvate + D-Erythrose 4-phosphate + H2O <=> 2-Dehydro-3-deoxy-D-arabino-heptonate 7-phosphate + Orthophosphate (R01826, EC 2.5.1.54). Catalysed by 3-deoxy-7-phosphoheptulonate synthase: DKB62_04185; 3-deoxy-7-phosphoheptulonate synthase: aroF (DKB62_04180).
2. 2-Dehydro-3-deoxy-D-arabino-heptonate 7-phosphate => 3-Dehydroquinate. 2-Dehydro-3-deoxy-D-arabino-heptonate 7-phosphate <=> 3-Dehydroquinate + Orthophosphate (R03083, EC 4.2.3.4). Catalysed by 3-dehydroquinate synthase: aroB (DKB62_04170).
3. 3-Dehydroquinate => 3-Dehydroshikimate. 3-Dehydroquinate <=> 3-Dehydroshikimate + H2O (R03084, EC 4.2.1.10). Catalysed by 3-dehydroquinate dehydratase I: DKB62_04110.
4. 3-Dehydroshikimate => Shikimate. Reaction R02413. No gene is listed for this step.
5. Shikimate => Shikimate 3-phosphate. ATP + Shikimate <=> ADP + Shikimate 3-phosphate (R02412, EC 2.7.1.71). Catalysed by shikimate kinase: DKB62_00720, DKB62_04145.
6. Shikimate 3-phosphate => 5-O-(1-Carboxyvinyl)-3-phosphoshikimate. Phosphoenolpyruvate + Shikimate 3-phosphate <=> Orthophosphate + 5-O-(1-Carboxyvinyl)-3-phosphoshikimate (R03460, EC 2.5.1.19). Catalysed by 3-phosphoshikimate 1-carboxyvinyltransferase: aroA (DKB62_04165).
7. 5-O-(1-Carboxyvinyl)-3-phosphoshikimate => Chorismate. 5-O-(1-Carboxyvinyl)-3-phosphoshikimate <=> Chorismate + Orthophosphate (R01714, EC 4.2.3.5). Catalysed by chorismate synthase: DKB62_04160.

Glycolysis, core module involving three-carbon compounds (module M00002, partly present)
1. Glycerone phosphate <=> D-Glyceraldehyde 3-phosphate. D-Glyceraldehyde 3-phosphate <=> Glycerone phosphate (R01015, EC 5.3.1.1). Catalysed by triosephosphate isomerase (TIM): DKB62_03445.
2. D-Glyceraldehyde 3-phosphate <=> 3-Phospho-D-glyceroyl phosphate. D-Glyceraldehyde 3-phosphate + Orthophosphate + NAD+ <=> 3-Phospho-D-glyceroyl phosphate + NADH + H+ (R01061, EC 1.2.1.12). Catalysed by glyceraldehyde 3-phosphate dehydrogenase (phosphorylating): gap (DKB62_03465).
3. 3-Phospho-D-glyceroyl phosphate <=> 3-Phospho-D-glycerate. ATP + 3-Phospho-D-glycerate <=> ADP + 3-Phospho-D-glyceroyl phosphate (R01512, EC 2.7.2.3). Catalysed by phosphoglycerate kinase: pgk (DKB62_03450).
4. 3-Phospho-D-glycerate <=> 2-Phospho-D-glycerate. 2-Phospho-D-glycerate <=> 3-Phospho-D-glycerate (R01518, EC 5.4.2.11, 5.4.2.12). Catalysed by 2,3-bisphosphoglycerate-independent phosphoglycerate mutase: DKB62_03460; 2,3-bisphosphoglycerate-dependent phosphoglycerate mutase: DKB62_03500.
5. 2-Phospho-D-glycerate <=> Phosphoenolpyruvate. Reaction R00658. No gene is listed for this step.
6. Phosphoenolpyruvate => Pyruvate. ATP + Pyruvate <=> ADP + Phosphoenolpyruvate (R00200, EC 2.7.1.40). Catalysed by pyruvate kinase: pyk (DKB62_04600).

Pentose phosphate pathway, non-oxidative phase, fructose-6P => ribose-5P (module M00007, partly present)
1. D-Fructose 6-phosphate + D-Glyceraldehyde 3-phosphate <=> D-Erythrose 4-phosphate + D-Xylulose 5-phosphate (R01067, EC 2.2.1.1). Catalysed by transketolase: tkt (DKB62_08765), DKB62_10840, DKB62_10845, DKB62_11230, DKB62_11235.
2. D-Erythrose 4-phosphate + D-Fructose 6-phosphate <=> Sedoheptulose 7-phosphate + D-Glyceraldehyde 3-phosphate. Reaction R08575. No gene is listed for this step.
3. Sedoheptulose 7-phosphate + D-Glyceraldehyde 3-phosphate <=> D-Ribose 5-phosphate + D-Xylulose 5-phosphate (R01641, EC 2.2.1.1). Catalysed by transketolase: tkt, DKB62_10840, DKB62_10845, DKB62_11230, DKB62_11235.
4. D-Xylulose 5-phosphate <=> D-Ribulose 5-phosphate. D-Ribulose 5-phosphate <=> D-Xylulose 5-phosphate (R01529, EC 5.1.3.1). Catalysed by ribulose-phosphate 3-epimerase: DKB62_00425.
5. D-Ribulose 5-phosphate <=> D-Ribose 5-phosphate. D-Ribose 5-phosphate <=> D-Ribulose 5-phosphate (R01056, EC 5.3.1.6). Catalysed by ribose 5-phosphate isomerase B: rpiB (DKB62_03100).

Isoleucine biosynthesis, pyruvate => 2-oxobutanoate (module M00535, partly present)
1. Pyruvate => (R)-2-Methylmalate. Reaction R07399. No gene is listed for this step.
2. (R)-2-Methylmalate => 2-Methylmaleate. (R)-2-Methylmalate <=> 2-Methylmaleate + H2O (R03896, EC 4.2.1.35). Catalysed by 3-isopropylmalate/(R)-2-methylmalate dehydratase large subunit: leuC (DKB62_11715); 3-isopropylmalate/(R)-2-methylmalate dehydratase small subunit: leuD (DKB62_11720).
3. 2-Methylmaleate => D-erythro-3-Methylmalate. 2-Methylmaleate + H2O <=> D-erythro-3-Methylmalate (R03898, EC 4.2.1.35). Catalysed by 3-isopropylmalate/(R)-2-methylmalate dehydratase large subunit: leuC; 3-isopropylmalate/(R)-2-methylmalate dehydratase small subunit: leuD.
4. D-erythro-3-Methylmalate => 2-Oxobutanoate. 2-Oxobutanoate + CO2 + NADH + H+ <=> D-erythro-3-Methylmalate + NAD+ (R00994, EC 1.1.1.85). Catalysed by 3-isopropylmalate dehydrogenase: leuB (DKB62_11725).

Formaldehyde assimilation, ribulose monophosphate pathway (module M00345, partly present)
1. D-Ribulose 5-phosphate + Formaldehyde <=> D-arabino-Hex-3-ulose 6-phosphate. Reaction R05338. No gene is listed for this step.
2. D-arabino-Hex-3-ulose 6-phosphate <=> D-Fructose 6-phosphate. Reaction R05339. No gene is listed for this step.
3. D-Fructose 6-phosphate <=> D-Fructose 1,6-bisphosphate. ATP + D-Fructose 6-phosphate <=> ADP + D-Fructose 1,6-bisphosphate (R00756, EC 2.7.1.11). Catalysed by 6-phosphofructokinase 1: DKB62_00715.
4. D-Fructose 1,6-bisphosphate <=> D-Glyceraldehyde 3-phosphate. D-Fructose 1,6-bisphosphate <=> Glycerone phosphate + D-Glyceraldehyde 3-phosphate (R01068, EC 4.1.2.13). Catalysed by fructose-bisphosphate aldolase, class II: fba (DKB62_01540).

Further reactions
  N-Succinyl-2-L-amino-6-oxoheptanedioate => N-Succinyl-LL-2,6-diaminoheptanedioate. N-Succinyl-LL-2,6-diaminoheptanedioate + 2-Oxoglutarate <=> N-Succinyl-2-L-amino-6-oxoheptanedioate + L-Glutamate (R04475, EC 2.6.1.17). Catalysed by acetylornithine/N-succinyldiaminopimelate aminotransferase: DKB62_05545.
  L-Threonine => 2-Oxobutanoate. L-Threonine <=> 2-Oxobutanoate + Ammonia (R00996, EC 4.3.1.19). Catalysed by threonine dehydratase: DKB62_10480.
  L-Methionine => S-Adenosyl-L-methionine. Orthophosphate + Diphosphate + S-Adenosyl-L-methionine <=> ATP + L-Methionine + H2O (R00177, EC 2.5.1.6). Catalysed by S-adenosylmethionine synthetase: DKB62_00375.
  Phenylpyruvate => L-Phenylalanine. L-Phenylalanine + 2-Oxoglutarate <=> Phenylpyruvate + L-Glutamate (R00694, EC 2.6.1.1, 2.6.1.57, 2.6.1.9). Catalysed by histidinol-phosphate aminotransferase: DKB62_07130, hisC; aromatic-amino-acid transaminase: DKB62_03355, DKB62_05295; aspartate aminotransferase: DKB62_10370.
  Prephenate => L-Arogenate. Oxaloacetate + L-Arogenate <=> L-Aspartate + Prephenate (R01731, EC 2.6.1.57). Catalysed by aromatic-amino-acid transaminase: DKB62_03355, DKB62_05295.
  D-Ribose 5-phosphate => 5-Phospho-alpha-D-ribose 1-diphosphate. ATP + D-Ribose 5-phosphate <=> AMP + 5-Phospho-alpha-D-ribose 1-diphosphate (R01049, EC 2.7.6.1). Catalysed by ribose-phosphate pyrophosphokinase: DKB62_05225.
  Pyruvate => Oxaloacetate. ATP + Pyruvate + HCO3- <=> ADP + Orthophosphate + Oxaloacetate (R00344, EC 6.4.1.1). Catalysed by pyruvate carboxylase: DKB62_04835.
  3-Methyl-2-oxobutanoic acid => alpha-Isopropylmalate. alpha-Isopropylmalate + CoA <=> Acetyl-CoA + 3-Methyl-2-oxobutanoic acid + H2O (R01213, EC 2.3.3.13). Catalysed by 2-isopropylmalate synthase: DKB62_11710.
  alpha-Isopropylmalate => (2R,3S)-3-Isopropylmalate. (2R,3S)-3-Isopropylmalate <=> alpha-Isopropylmalate (R10170, EC 4.2.1.33). Catalysed by 3-isopropylmalate/(R)-2-methylmalate dehydratase large subunit: leuC; 3-isopropylmalate/(R)-2-methylmalate dehydratase small subunit: leuD.
  (2R,3S)-3-Isopropylmalate => 4-Methyl-2-oxopentanoate. (2R,3S)-3-Isopropylmalate + NAD+ <=> 4-Methyl-2-oxopentanoate + CO2 + NADH + H+ (R10052, EC 1.1.1.85). Catalysed by 3-isopropylmalate dehydrogenase: leuB.
  L-Aspartate <=> Oxaloacetate. L-Aspartate + 2-Oxoglutarate <=> Oxaloacetate + L-Glutamate (R00355, EC 2.6.1.1). Catalysed by aspartate aminotransferase: DKB62_10370.
  L-Glutamate => L-Glutamine. ATP + L-Glutamate + Ammonia <=> ADP + Orthophosphate + L-Glutamine (R00253, EC 6.3.1.2). Catalysed by glutamine synthetase: DKB62_01850.
  L-Glutamine => L-Glutamate. 2 L-Glutamate + NADP+ <=> L-Glutamine + 2-Oxoglutarate + NADPH + H+ (R00114, EC 1.4.1.13). Catalysed by glutamate synthase (NADPH) large chain: DKB62_05330; glutamate synthase (NADPH) small chain: DKB62_01570.
  L-Threonine <=> Glycine. L-Threonine <=> Glycine + Acetaldehyde (R00751, EC 4.1.2.48). Catalysed by threonine aldolase: DKB62_02245.
  L-Serine => Pyruvate. L-Serine <=> Pyruvate + Ammonia (R00220, EC 4.3.1.17, 4.3.1.19). Catalysed by L-serine dehydratase: sdaAA (DKB62_04235), sdaAB (DKB62_04240); threonine dehydratase: DKB62_10480.
  (S)-1-Pyrroline-5-carboxylate => L-Proline. L-Proline + NAD+ <=> (S)-1-Pyrroline-5-carboxylate + NADH + H+ (R01248, EC 1.5.1.2). Catalysed by pyrroline-5-carboxylate reductase: DKB62_03345.
  O-Phospho-L-serine => L-Cysteine. O-Phospho-L-serine + Hydrogen sulfide <=> L-Cysteine + Orthophosphate (R07274, EC 2.5.1.47). Catalysed by cysteine synthase: cysK.
  L-Histidinol => L-Histidine. L-Histidinol + 2 NAD+ + H2O <=> L-Histidine + 2 NADH + 2 H+ (R01158, EC 1.1.1.23). Catalysed by histidinol dehydrogenase: hisD.

Modules complete in this genome
  Lysine biosynthesis, DAP aminotransferase pathway, aspartate => lysine (M00527)
  Serine biosynthesis, glycerate-3P => serine (M00020)
  Cysteine biosynthesis, serine => cysteine (M00021)
  Tryptophan biosynthesis, chorismate => tryptophan (M00023)
  Tyrosine biosynthesis, chorismate => HPP => tyrosine (M00025)
  Ornithine biosynthesis, glutamate => ornithine (M00028)
  Citrate cycle, first carbon oxidation, oxaloacetate => 2-oxoglutarate (M00010)
  PRPP biosynthesis, ribose-5P => PRPP (M00005)
  Proline biosynthesis, glutamate => proline (M00015)
  Threonine biosynthesis, aspartate => homoserine => threonine (M00018)
  Leucine biosynthesis, 2-oxoisovalerate => 2-oxoisocaproate (M00432)
  Arginine biosynthesis, ornithine => arginine (M00844)
